A KEGG organism pathway
Organism: Synechococcus sp. NIES-970 (Prokaryotes > Bacteria > Cyanobacteriota > Picosynechococcus)
Derived from the reference map by orthology, which does not show that the pathway is active here.
Only part of this genome's gene assignments is listed here.

Reaction sequence 1:
1. 5-Phospho-alpha-D-ribose 1-diphosphate + L-Glutamine => 5-Phosphoribosylamine. 5-Phosphoribosylamine + Diphosphate + L-Glutamate <=> L-Glutamine + 5-Phospho-alpha-D-ribose 1-diphosphate + H2O (R01072, EC 2.4.2.14). Catalysed by amidophosphoribosyltransferase: purF (NIES970_10660).
2. 5-Phosphoribosylamine => 5'-Phosphoribosylglycinamide. ATP + 5-Phosphoribosylamine + Glycine <=> ADP + Orthophosphate + 5'-Phosphoribosylglycinamide (R04144, EC 6.3.4.13). Catalysed by phosphoribosylamine---glycine ligase: purD (NIES970_15500).
3. 5'-Phosphoribosylglycinamide => 5'-Phosphoribosyl-N-formylglycinamide. 10-Formyltetrahydrofolate + 5'-Phosphoribosylglycinamide <=> Tetrahydrofolate + 5'-Phosphoribosyl-N-formylglycinamide (R04325, EC 2.1.2.2). Catalysed by phosphoribosylglycinamide formyltransferase 1: purN (NIES970_26400). Alternatively: Formate + ATP + 5'-Phosphoribosylglycinamide <=> ADP + Orthophosphate + 5'-Phosphoribosyl-N-formylglycinamide (R06974, EC 6.3.1.21). Catalysed by phosphoribosylglycinamide formyltransferase 2: purT (NIES970_22810).
4. 5'-Phosphoribosyl-N-formylglycinamide => 2-(Formamido)-N1-(5'-phosphoribosyl)acetamidine. ATP + 5'-Phosphoribosyl-N-formylglycinamide + L-Glutamine + H2O <=> ADP + Orthophosphate + 2-(Formamido)-N1-(5'-phosphoribosyl)acetamidine + L-Glutamate (R04463, EC 6.3.5.3). Catalysed by phosphoribosylformylglycinamidine synthase subunit PurS: purS (NIES970_22700); phosphoribosylformylglycinamidine synthase subunit PurQ / glutaminase: purQ (NIES970_22690); phosphoribosylformylglycinamidine synthase subunit PurL: purL (NIES970_16200).
5. 2-(Formamido)-N1-(5'-phosphoribosyl)acetamidine => Aminoimidazole ribotide. ATP + 2-(Formamido)-N1-(5'-phosphoribosyl)acetamidine <=> ADP + Orthophosphate + Aminoimidazole ribotide (R04208, EC 6.3.3.1). Catalysed by phosphoribosylformylglycinamidine cyclo-ligase: purM (NIES970_06840).
6. Aminoimidazole ribotide => 5-Carboxyamino-1-(5-phospho-D-ribosyl)imidazole. ATP + Aminoimidazole ribotide + HCO3- <=> ADP + Orthophosphate + 5-Carboxyamino-1-(5-phospho-D-ribosyl)imidazole (R07404, EC 6.3.4.18). Catalysed by 5-(carboxyamino)imidazole ribonucleotide synthase: purK (NIES970_07980).
7. 5-Carboxyamino-1-(5-phospho-D-ribosyl)imidazole <=> 1-(5-Phospho-D-ribosyl)-5-amino-4-imidazolecarboxylate (R07405, EC 5.4.99.18). Catalysed by 5-(carboxyamino)imidazole ribonucleotide mutase: purE (NIES970_00250).
8. 1-(5-Phospho-D-ribosyl)-5-amino-4-imidazolecarboxylate <=> 1-(5'-Phosphoribosyl)-5-amino-4-(N-succinocarboxamide)-imidazole. ATP + 1-(5-Phospho-D-ribosyl)-5-amino-4-imidazolecarboxylate + L-Aspartate <=> ADP + Orthophosphate + 1-(5'-Phosphoribosyl)-5-amino-4-(N-succinocarboxamide)-imidazole (R04591, EC 6.3.2.6). Catalysed by phosphoribosylaminoimidazole-succinocarboxamide synthase: purC (NIES970_08760).
9. 1-(5'-Phosphoribosyl)-5-amino-4-(N-succinocarboxamide)-imidazole <=> 1-(5'-Phosphoribosyl)-5-amino-4-imidazolecarboxamide. 1-(5'-Phosphoribosyl)-5-amino-4-(N-succinocarboxamide)-imidazole <=> Fumarate + 1-(5'-Phosphoribosyl)-5-amino-4-imidazolecarboxamide (R04559, EC 4.3.2.2). Catalysed by adenylosuccinate lyase: purB (NIES970_25120).
10. 1-(5'-Phosphoribosyl)-5-amino-4-imidazolecarboxamide => 1-(5'-Phosphoribosyl)-5-formamido-4-imidazolecarboxamide. 10-Formyltetrahydrofolate + 1-(5'-Phosphoribosyl)-5-amino-4-imidazolecarboxamide <=> Tetrahydrofolate + 1-(5'-Phosphoribosyl)-5-formamido-4-imidazolecarboxamide (R04560, EC 2.1.2.3). Catalysed by phosphoribosylaminoimidazolecarboxamide formyltransferase / IMP cyclohydrolase: purH (NIES970_21760).
11. 1-(5'-Phosphoribosyl)-5-formamido-4-imidazolecarboxamide <=> IMP. IMP + H2O <=> 1-(5'-Phosphoribosyl)-5-formamido-4-imidazolecarboxamide (R01127, EC 3.5.4.10). Catalysed by phosphoribosylaminoimidazolecarboxamide formyltransferase / IMP cyclohydrolase: purH.

Reaction sequence 2:
1. IMP => Xanthosine 5'-phosphate. IMP + NAD+ + H2O <=> Xanthosine 5'-phosphate + NADH + H+ (R01130, EC 1.1.1.205). Catalysed by IMP dehydrogenase: NIES970_08610.
2. Xanthosine 5'-phosphate => GMP. ATP + Xanthosine 5'-phosphate + Ammonia <=> AMP + Diphosphate + GMP (R01230, EC 6.3.5.2). Catalysed by GMP synthase (glutamine-hydrolysing): guaA (NIES970_14490). Alternatively: ATP + Xanthosine 5'-phosphate + L-Glutamine + H2O <=> AMP + Diphosphate + GMP + L-Glutamate (R01231, EC 6.3.5.2). Catalysed by GMP synthase (glutamine-hydrolysing): guaA.
3. GMP <=> GDP. ATP + GMP <=> ADP + GDP (R00332, EC 2.7.4.8). Catalysed by guanylate kinase: gmk (NIES970_22980).
4. GDP <=> GTP. ATP + GDP <=> ADP + GTP (R00330, EC 2.7.4.6). Catalysed by nucleoside-diphosphate kinase: ndk (NIES970_06930).

Reaction sequence 3:
1. IMP => N6-(1,2-Dicarboxyethyl)-AMP. GTP + IMP + L-Aspartate <=> GDP + Orthophosphate + N6-(1,2-Dicarboxyethyl)-AMP (R01135, EC 6.3.4.4). Catalysed by adenylosuccinate synthase: purA (NIES970_11860).
2. N6-(1,2-Dicarboxyethyl)-AMP => AMP. N6-(1,2-Dicarboxyethyl)-AMP <=> Fumarate + AMP (R01083, EC 4.3.2.2). Catalysed by adenylosuccinate lyase: purB.
3. AMP <=> ADP. ATP + AMP <=> 2 ADP (R00127, EC 2.7.4.3). Catalysed by adenylate kinase: adk (NIES970_09350).
4. ADP <=> ATP. ATP + NDP <=> ADP + Nucleoside triphosphate (R00331, EC 2.7.4.6). Catalysed by nucleoside-diphosphate kinase: ndk.

Reaction sequence 4:
1. ADP => dADP. dADP + Thioredoxin disulfide + H2O <=> Thioredoxin + ADP (R02017, EC 1.17.4.1). Catalysed by ribonucleoside-diphosphate reductase alpha chain: nrdA (NIES970_14610); ribonucleoside-diphosphate reductase beta chain: nrdB (NIES970_02890).
2. dADP <=> dATP. ATP + dADP <=> ADP + dATP (R01137, EC 2.7.4.6). Catalysed by nucleoside-diphosphate kinase: ndk.
3. New starting compound: GDP => dGDP. dGDP + Thioredoxin disulfide + H2O <=> GDP + Thioredoxin (R02019, EC 1.17.4.1). Catalysed by ribonucleoside-diphosphate reductase alpha chain: nrdA; ribonucleoside-diphosphate reductase beta chain: nrdB.
4. dGDP <=> dGTP. ATP + dGDP <=> ADP + dGTP (R01857, EC 2.7.4.6). Catalysed by nucleoside-diphosphate kinase: ndk.
5. New starting compound: CDP => dCDP. dCDP + Thioredoxin disulfide + H2O <=> Thioredoxin + CDP (R02024, EC 1.17.4.1). Catalysed by ribonucleoside-diphosphate reductase alpha chain: nrdA; ribonucleoside-diphosphate reductase beta chain: nrdB.
6. dCDP => dCTP. ATP + dCDP <=> ADP + dCTP (R02326, EC 2.7.4.6). Catalysed by nucleoside-diphosphate kinase: ndk.
7. New starting compound: UDP => dUDP. dUDP + Thioredoxin disulfide + H2O <=> Thioredoxin + UDP (R02018, EC 1.17.4.1). Catalysed by ribonucleoside-diphosphate reductase alpha chain: nrdA; ribonucleoside-diphosphate reductase beta chain: nrdB.
8. dUDP => dUTP. ATP + dUDP <=> ADP + dUTP (R02331, EC 2.7.4.6). Catalysed by nucleoside-diphosphate kinase: ndk.

Reaction sequence 5 (genes listed for only part of it):
1. AMP => IMP. Reaction R00181.
2. IMP => Inosine. IMP + H2O <=> Inosine + Orthophosphate (R01126, EC 3.1.3.5). Catalysed by 5'/3'-nucleotidase: surE_1 (NIES970_13650), surE_2 (NIES970_15630).
3. From the substrate of step 1: AMP => Adenosine. AMP + H2O <=> Adenosine + Orthophosphate (R00183, EC 3.1.3.5). Catalysed by 5'/3'-nucleotidase: surE_1, surE_2.
4. Adenosine => Inosine. Adenosine + H2O <=> Inosine + Ammonia (R01560, EC 3.5.4.4). Catalysed by purine-nucleoside/S-methyl-5'-thioadenosine phosphorylase / adenosine deaminase: NIES970_11050.
5. Inosine <=> Hypoxanthine. Inosine + Orthophosphate <=> Hypoxanthine + alpha-D-Ribose 1-phosphate (R01863, EC 2.4.2.1). Catalysed by purine-nucleoside/S-methyl-5'-thioadenosine phosphorylase / adenosine deaminase: NIES970_11050.
6. Hypoxanthine => Xanthine. Reaction R01768 or R01769.
7. Xanthine => Urate. Reaction R02103 or R02107.

Reaction sequence 6 (genes listed for only part of it):
1. GMP => Guanosine. GMP + H2O <=> Guanosine + Orthophosphate (R01227, EC 3.1.3.5). Catalysed by 5'/3'-nucleotidase: surE_1, surE_2.
2. Guanosine <=> Guanine. Guanosine + Orthophosphate <=> Guanine + alpha-D-Ribose 1-phosphate (R02147, EC 2.4.2.1). Catalysed by purine-nucleoside/S-methyl-5'-thioadenosine phosphorylase / adenosine deaminase: NIES970_11050.
3. Guanine => Xanthine. Reaction R01676.
4. Xanthine => Urate. Reaction R02103 or R02107.

Further reactions:
- D-Ribose 5-phosphate => 5-Phospho-alpha-D-ribose 1-diphosphate. ATP + D-Ribose 5-phosphate <=> AMP + 5-Phospho-alpha-D-ribose 1-diphosphate (R01049, EC 2.7.6.1). Catalysed by ribose-phosphate pyrophosphokinase: prs (NIES970_04210).
- 1-(5'-Phosphoribosyl)-5-amino-4-imidazolecarboxamide <=> 5-Amino-4-imidazolecarboxyamide. 1-(5'-Phosphoribosyl)-5-amino-4-imidazolecarboxamide + Diphosphate <=> 5-Amino-4-imidazolecarboxyamide + 5-Phospho-alpha-D-ribose 1-diphosphate (R04378, EC 2.4.2.7). Catalysed by adenine phosphoribosyltransferase: apt (NIES970_21240).
- dAMP <=> dADP. ATP + dAMP <=> ADP + dADP (R01547, EC 2.7.4.3). Catalysed by adenylate kinase: adk.
- dAMP <=> Deoxyadenosine. dAMP + H2O <=> Deoxyadenosine + Orthophosphate (R02088, EC 3.1.3.5). Catalysed by 5'/3'-nucleotidase: surE_1, surE_2.
- AMP <=> Adenine. AMP + Diphosphate <=> Adenine + 5-Phospho-alpha-D-ribose 1-diphosphate (R00190, EC 2.4.2.7). Catalysed by adenine phosphoribosyltransferase: apt.
- Adenosine <=> Adenine. Adenosine + Orthophosphate <=> Adenine + alpha-D-Ribose 1-phosphate (R01561, EC 2.4.2.1). Catalysed by purine-nucleoside/S-methyl-5'-thioadenosine phosphorylase / adenosine deaminase: NIES970_11050.
- Xanthosine 5'-phosphate => Xanthosine. Xanthosine 5'-phosphate + H2O <=> Xanthosine + Orthophosphate (R02719, EC 3.1.3.5). Catalysed by 5'/3'-nucleotidase: surE_1, surE_2.
- Urea => HCO3- + Ammonia. Urea + 2 H2O <=> HCO3- + 2 Ammonia (R13420, EC 3.5.1.5). Catalysed by urease subunit alpha: ureC (NIES970_00420); urease subunit beta: ureB (NIES970_06060); urease subunit gamma: ureA (NIES970_01330).
- ADP => P1,P4-Bis(5'-adenosyl)tetraphosphate. ADP + ATP <=> Orthophosphate + P1,P4-Bis(5'-adenosyl)tetraphosphate (R00126, EC 2.7.7.53). Catalysed by sulfate adenylyltransferase (ADP) / ATP adenylyltransferase: apa2 (NIES970_21180).
- ATP => 3',5'-Cyclic AMP. ATP <=> 3',5'-Cyclic AMP + Diphosphate (R00089, EC 4.6.1.1). Catalysed by adenylate cyclase: NIES970_01460, cyaD (NIES970_20790).
- 3',5'-Cyclic AMP => AMP. 3',5'-Cyclic AMP + H2O <=> AMP (R00191, EC 3.1.4.53). Catalysed by 3',5'-cyclic-AMP phosphodiesterase: cpdA (NIES970_07120).
- dGTP => dGMP. dGTP + H2O <=> dGMP + Diphosphate (R01855, EC 3.6.1.-). Catalysed by XTP/dITP diphosphohydrolase: rdgB (NIES970_02540).
- dGMP <=> Deoxyguanosine. dGMP + H2O <=> Deoxyguanosine + Orthophosphate (R01968, EC 3.1.3.5). Catalysed by 5'/3'-nucleotidase: surE_1, surE_2.
- dGMP <=> dGDP. ATP + dGMP <=> ADP + dGDP (R02090, EC 2.7.4.8). Catalysed by guanylate kinase: gmk.
- N6-Succino-2-amino-2'-deoxyadenylate => dZMP. N6-Succino-2-amino-2'-deoxyadenylate <=> dZMP + Fumarate (R12851, EC 4.3.2.2). Catalysed by adenylosuccinate lyase: purB.
- dZMP => dZDP. dZMP + ATP <=> dZDP + ADP (R12852, EC 2.7.4.8). Catalysed by guanylate kinase: gmk.
- dZDP => dZTP. dZDP + ATP <=> dZTP + ADP (R12853, EC 2.7.4.6). Catalysed by nucleoside-diphosphate kinase: ndk.
- dGTP => Deoxyguanosine. dGTP + H2O <=> Deoxyguanosine + Triphosphate (R01856, EC 3.1.5.1). Catalysed by dGTPase: NIES970_19380.
- GTP => Guanosine 3'-diphosphate 5'-triphosphate. ATP + GTP <=> AMP + Guanosine 3'-diphosphate 5'-triphosphate (R00429, EC 2.7.6.5). Catalysed by GTP diphosphokinase / guanosine-3',5'-bis(diphosphate) 3'-diphosphatase: NIES970_00180.
- Guanosine 3'-diphosphate 5'-triphosphate <=> Guanosine 3',5'-bis(diphosphate). Guanosine 3'-diphosphate 5'-triphosphate + H2O <=> Guanosine 3',5'-bis(diphosphate) + Orthophosphate (R03409, EC 3.6.1.11, 3.6.1.40). Catalysed by exopolyphosphatase / guanosine-5'-triphosphate,3'-diphosphate pyrophosphatase: ppx (NIES970_15450).
- Guanosine 3',5'-bis(diphosphate) <=> GDP. Guanosine 3',5'-bis(diphosphate) + H2O <=> GDP + Diphosphate (R00336, EC 3.1.7.2). Catalysed by GTP diphosphokinase / guanosine-3',5'-bis(diphosphate) 3'-diphosphatase: NIES970_00180.
- GTP => 3',5'-Cyclic GMP. GTP <=> 3',5'-Cyclic GMP + Diphosphate (R00434, EC 4.6.1.1). Catalysed by adenylate cyclase: NIES970_01460, cyaD.
- IDP <=> ITP. ATP + IDP <=> ADP + ITP (R00722, EC 2.7.4.6). Catalysed by nucleoside-diphosphate kinase: ndk.
- ITP => IMP. ITP + H2O <=> IMP + Diphosphate (R00720, EC 3.6.1.66). Catalysed by XTP/dITP diphosphohydrolase: rdgB.
- ADP-ribose => D-Ribose 5-phosphate. ADP-ribose + H2O <=> AMP + D-Ribose 5-phosphate (R01054, EC 3.6.1.13, 3.6.1.-). Catalysed by ADP-ribose diphosphatase: nudF (NIES970_01990).
- XTP => Xanthosine 5'-phosphate. XTP + H2O <=> Xanthosine 5'-phosphate + Diphosphate (R02720, EC 3.6.1.66). Catalysed by XTP/dITP diphosphohydrolase: rdgB.
- dIDP <=> dITP. ATP + dIDP <=> ADP + dITP (R03530, EC 2.7.4.6). Catalysed by nucleoside-diphosphate kinase: ndk.
- dITP => 2'-Deoxyinosine 5'-phosphate. dITP + H2O <=> 2'-Deoxyinosine 5'-phosphate + Diphosphate (R03531, EC 3.6.1.66). Catalysed by XTP/dITP diphosphohydrolase: rdgB.
- 3'-AMP => Adenosine. 3'-AMP + H2O <=> Adenosine + Orthophosphate (R01562, EC 3.1.3.6). Catalysed by 5'/3'-nucleotidase: surE_1, surE_2.
- Guanosine 3'-phosphate => Guanosine. Guanosine 3'-phosphate + H2O <=> Guanosine + Orthophosphate (R02148, EC 3.1.3.6). Catalysed by 5'/3'-nucleotidase: surE_1, surE_2.
- Sulfate => Adenylyl sulfate. ATP + Sulfate <=> Diphosphate + Adenylyl sulfate (R00529, EC 2.7.7.4). Catalysed by sulfate adenylyltransferase: sat (NIES970_14670).
- Adenylyl sulfate => 3'-Phosphoadenylyl sulfate. ATP + Adenylyl sulfate <=> ADP + 3'-Phosphoadenylyl sulfate (R00509, EC 2.7.1.25). Catalysed by adenylylsulfate kinase: cysC (NIES970_19640).
- Adenylyl sulfate => P1,P4-Bis(5'-adenosyl)tetraphosphate. Adenylyl sulfate + ATP <=> Sulfate + P1,P4-Bis(5'-adenosyl)tetraphosphate (R01618, EC 2.7.7.53). Catalysed by sulfate adenylyltransferase (ADP) / ATP adenylyltransferase: apa2.

This pathway is Purine metabolism - Synechococcus sp. NIES-970.
KEGG pathway synn00230
Class: Metabolism > Nucleotide metabolism

Modules complete in this genome:
- De novo purine biosynthesis, PRPP + glutamine => IMP (M00048)
- Adenine ribonucleotide biosynthesis, IMP => ADP,ATP (M00049)
- Guanine ribonucleotide biosynthesis, IMP => GDP,GTP (M00050)
- Deoxyribonucleotide biosynthesis, ADP/GDP/CDP/UDP => dATP/dGTP/dCTP/dUTP (M00053)
- PRPP biosynthesis, ribose-5P => PRPP (M00005)
